One subsystem of StreptococcusAgalactiae.mdl (vicru93/Community-scale-metabolic-modelling-in-AD), a genome-scale metabolic model of an organism or community that the file does not name: 14 reactions and 33 genes.
The model file names no subsystems; reactions are grouped by the subsystem or pathway that their identifiers have in BiGG, VMH, KEGG or MetaCyc, so a group may be only a fragment of its pathway.

reaction | equation | compartment | EC | gene rule | PMID
ATP:D-ribose 5-phosphotransferase | ATP + D-Ribose → ADP + H+ + ribose-5-phosphate | cytosol | 2.7.1.15 | REF_Streptococcus_agalactiae_RAST.CDS.122_mRNA and REF_Streptococcus_agalactiae_RAST.CDS.122 | -
D-ribose-5-phosphate aldose-ketose-isomerase | ribose-5-phosphate ⇌ D-Ribulose5-phosphate | cytosol | 5.3.1.6 | REF_Streptococcus_agalactiae_RAST.CDS.1167_mRNA and REF_Streptococcus_agalactiae_RAST.CDS.1167 | -
D-Ribulose-5-phosphate 3-epimerase | D-Ribulose5-phosphate ⇌ D-Xylulose5-phosphate | cytosol | 5.1.3.1 | REF_Streptococcus_agalactiae_RAST.CDS.1709 and REF_Streptococcus_agalactiae_RAST.CDS.1709_mRNA | -
D-Xylulose 5-phosphate D-glyceraldehyde-3-phosphate-lyase (adding phosphate; acetyl-phosphate-forming) | Phosphate + D-Xylulose5-phosphate → H2O + Glyceraldehyde3-phosphate + Acetylphosphate | cytosol | 4.1.2.22, 4.1.2.9 | REF_Streptococcus_agalactiae_RAST.CDS.1734 | -
sedoheptulose-7-phosphate:D-glyceraldehyde-3-phosphate glyceronetransferase | Glyceraldehyde3-phosphate + Sedoheptulose7-phosphate ⇌ D-fructose-6-phosphate + D-Erythrose4-phosphate | cytosol | 2.2.1.2 | REF_Streptococcus_agalactiae_RAST.CDS.1744_mRNA and REF_Streptococcus_agalactiae_RAST.CDS.1744 and REF_Streptococcus_agalactiae_RAST.CDS.323 and REF_Streptococcus_agalactiae_RAST.CDS.323_mRNA | -
2-deoxy-D-ribose-5-phosphate acetaldehyde-lyase (D-glyceraldehyde-3-phosphate-forming) | deoxyribose-5-phosphate ⇌ Acetaldehyde + Glyceraldehyde3-phosphate | cytosol | 4.1.2.4 | REF_Streptococcus_agalactiae_RAST.CDS.1918 and REF_Streptococcus_agalactiae_RAST.CDS.1918_mRNA | -
Sedoheptulose-7-phosphate:D-glyceraldehyde-3-phosphate glycolaldehyde transferase | Glyceraldehyde3-phosphate + Sedoheptulose7-phosphate ⇌ ribose-5-phosphate + D-Xylulose5-phosphate | cytosol | 2.2.1.1 | (REF_Streptococcus_agalactiae_RAST.CDS.269 and REF_Streptococcus_agalactiae_RAST.CDS.269_mRNA) or (REF_Streptococcus_agalactiae_RAST.CDS.203 and REF_Streptococcus_agalactiae_RAST.CDS.203_mRNA) or (REF_Streptococcus_agalactiae_RAST.CDS.202_mRNA and REF_Streptococcus_agalactiae_RAST.CDS.202) | -
ATP:D-ribose-5-phosphate diphosphotransferase | ATP + ribose-5-phosphate ⇌ AMP + H+ + PRPP | cytosol | 2.7.6.1 | REF_Streptococcus_agalactiae_RAST.CDS.1081_mRNA and REF_Streptococcus_agalactiae_RAST.CDS.1081 and REF_Streptococcus_agalactiae_RAST.CDS.18 and REF_Streptococcus_agalactiae_RAST.CDS.18_mRNA | -
D-Ribose 1,5-phosphomutase | Ribose 1-phosphate ⇌ ribose-5-phosphate | cytosol | 5.4.2.7, 5.4.2.2 | REF_Streptococcus_agalactiae_RAST.CDS.1917 and REF_Streptococcus_agalactiae_RAST.CDS.1166_mRNA and REF_Streptococcus_agalactiae_RAST.CDS.1917_mRNA and REF_Streptococcus_agalactiae_RAST.CDS.1166 | -
ATP:2-dehydro-3-deoxy-D-gluconate 6-phosphotransferase | ATP + 2-keto-3-deoxygluconate → ADP + H+ + 2-Keto-3-deoxy-6-phosphogluconate | cytosol | 2.7.1.178, 2.7.1.45 | REF_Streptococcus_agalactiae_RAST.CDS.635_mRNA and REF_Streptococcus_agalactiae_RAST.CDS.1787_mRNA and REF_Streptococcus_agalactiae_RAST.CDS.635 and REF_Streptococcus_agalactiae_RAST.CDS.1787 | -
2-dehydro-3-deoxy-D-gluconate-6-phosphate D-glyceraldehyde-3-phosphate-lyase | 2-Keto-3-deoxy-6-phosphogluconate → Pyruvate + Glyceraldehyde3-phosphate | cytosol | 4.1.2.14, 4.1.2.- | REF_Streptococcus_agalactiae_RAST.CDS.1788 and REF_Streptococcus_agalactiae_RAST.CDS.638 | -
2-dehydro-3-deoxy-D-gluconate D-glyceraldehyde-lyase (pyruvate-forming) | 2-keto-3-deoxygluconate ⇌ Pyruvate + D-Glyceraldehyde | cytosol | 4.1.2.-, 4.1.2.51 | REF_Streptococcus_agalactiae_RAST.CDS.1788 and REF_Streptococcus_agalactiae_RAST.CDS.638 | -
2-Deoxy-D-ribose 1-phosphate 1,5-phosphomutase | deoxyribose-1-phosphate ⇌ deoxyribose-5-phosphate | cytosol | 5.4.2.7 | REF_Streptococcus_agalactiae_RAST.CDS.1917 and REF_Streptococcus_agalactiae_RAST.CDS.1166_mRNA and REF_Streptococcus_agalactiae_RAST.CDS.1917_mRNA and REF_Streptococcus_agalactiae_RAST.CDS.1166 | -
Deoxyribokinase | ADP + H+ + deoxyribose-5-phosphate ⇌ ATP + Thyminose | cytosol | 2.7.1.15 | REF_Streptococcus_agalactiae_RAST.CDS.122_mRNA and REF_Streptococcus_agalactiae_RAST.CDS.122 | -

Genes: REF_Streptococcus_agalactiae_RAST.CDS.1788, REF_Streptococcus_agalactiae_RAST.CDS.638, REF_Streptococcus_agalactiae_RAST.CDS.1167_mRNA, REF_Streptococcus_agalactiae_RAST.CDS.1167, REF_Streptococcus_agalactiae_RAST.CDS.122_mRNA, REF_Streptococcus_agalactiae_RAST.CDS.122, REF_Streptococcus_agalactiae_RAST.CDS.635_mRNA, REF_Streptococcus_agalactiae_RAST.CDS.1787_mRNA, REF_Streptococcus_agalactiae_RAST.CDS.635, REF_Streptococcus_agalactiae_RAST.CDS.1787, REF_Streptococcus_agalactiae_RAST.CDS.1709, REF_Streptococcus_agalactiae_RAST.CDS.1709_mRNA, REF_Streptococcus_agalactiae_RAST.CDS.1744_mRNA, REF_Streptococcus_agalactiae_RAST.CDS.1744, REF_Streptococcus_agalactiae_RAST.CDS.323, REF_Streptococcus_agalactiae_RAST.CDS.323_mRNA, REF_Streptococcus_agalactiae_RAST.CDS.1917, REF_Streptococcus_agalactiae_RAST.CDS.1166_mRNA, REF_Streptococcus_agalactiae_RAST.CDS.1917_mRNA, REF_Streptococcus_agalactiae_RAST.CDS.1166, REF_Streptococcus_agalactiae_RAST.CDS.1918, REF_Streptococcus_agalactiae_RAST.CDS.1918_mRNA, REF_Streptococcus_agalactiae_RAST.CDS.1081_mRNA, REF_Streptococcus_agalactiae_RAST.CDS.1081, REF_Streptococcus_agalactiae_RAST.CDS.18, REF_Streptococcus_agalactiae_RAST.CDS.18_mRNA, REF_Streptococcus_agalactiae_RAST.CDS.1734, REF_Streptococcus_agalactiae_RAST.CDS.269, REF_Streptococcus_agalactiae_RAST.CDS.269_mRNA, REF_Streptococcus_agalactiae_RAST.CDS.203, REF_Streptococcus_agalactiae_RAST.CDS.203_mRNA, REF_Streptococcus_agalactiae_RAST.CDS.202_mRNA, REF_Streptococcus_agalactiae_RAST.CDS.202

Subsystem: Pentose phosphate pathway